NT5044 (franciscozorrilla/melanie_screen_GEMs): NAD Metabolism
Organism: an organism or community that the file does not name
6 reactions and 4 genes.
The model file names no subsystems; reactions are grouped by the subsystem or pathway that their identifiers have in BiGG, VMH, KEGG or MetaCyc, so a group may be only a fragment of its pathway.

- ATP + Deamino-NAD+ + L-Glutamine + H2O -> AMP + L-Glutamate + H+ + NAD+ + Diphosphate in the cytosol. Nicotinate-mononucleotide adenylyltransferase (EC 6.3.5.1), encoded by NC_017867_1_1039 or NC_017867_1_1521 or NC_017867_1_1522.
- H2O + NMN -> Phosphate + N Ribosylnicotinamide C11H15N2O5 in the cytosol. Nicotinamide ribonucleotide phosphohydrolase (EC 3.1.3.5), encoded by NC_017867_1_445.
- Phosphate + N Ribosylnicotinamide C11H15N2O5 <-> H+ + Nicotinamide + Alpha-D-Ribose 1-phosphate in the cytosol. Purine nucleoside phosphorylase (EC 2.4.2.1), no gene assigned.
- H+ + Nicotinate + Alpha-D-Ribose 1-phosphate -> Phosphate + Nicotinate D-ribonucleoside in the cytosol. Nucleotide phosphatase (EC 2.4.2.1), no gene assigned.
- ATP + Nicotinate D-ribonucleoside -> ADP + H+ + Nicotinate D-ribonucleotide in the cytosol. Nicotinate D-ribonucleotide synthase (ATP) (EC 2.7.1.173), encoded by NC_017867_1_445.
- H2O + Nicotinate D-ribonucleotide -> Phosphate + Nicotinate D-ribonucleoside in the cytosol. 5'-nucleotidase (EC 3.1.3.5), no gene assigned.

Genes: NC_017867_1_1039, NC_017867_1_1521, NC_017867_1_1522, NC_017867_1_445